Lactobacillus ruminis DPC 6832 (Tjmoutinho/Lactobacillus): Nicotinate and nicotinamide metabolism
Organism: Ligilactobacillus ruminis DPC 6832
10 reactions and 10 genes.
The model file names no subsystems; reactions are grouped by the subsystem or pathway that their identifiers have in BiGG, VMH, KEGG or MetaCyc, so a group may be only a fragment of its pathway.

reaction | equation | compartment | EC | gene rule | PMID
rxn00938_c: Nicotinamide amidohydrolase | H2O + Nicotinamide -> NH3 + Niacin | cytosol | 3.5.1.19, 3.5.1.4 | 1402208_._3_._peg_._1704 | -
rxn01265_c: Nicotinate D-ribonucleotide:diphosphate phosphoribosyltransferase | PPi + Nicotinate ribonucleotide <-> PRPP + Niacin | cytosol | 2.4.2.11 | 1402208_._3_._peg_._622 | -
rxn02402_c: Nicotinate-nucleotide:pyrophosphate phosphoribosyltransferase (carboxylating) | H+ + PRPP + Quinolinate -> CO2 + PPi + Nicotinate ribonucleotide | cytosol | 2.4.2.19 | 1402208_._3_._peg_._1577 or 1402208_._3_._peg_._127 | -
rxn02155_c: ATP:nicotinamide-nucleotide adenylyltransferase | ATP + Nicotinate ribonucleotide <-> PPi + Deamido-NAD | cytosol | 2.7.7.1, 2.7.7.18 | 1402208_._3_._peg_._1499 or 1402208_._3_._peg_._1499 | -
rxn00138_c: deamido-NAD+:ammonia ligase (AMP-forming) | ATP + NH3 + Deamido-NAD -> NAD + PPi + AMP + 2 H+ | cytosol | 6.3.1.5, 6.3.5.1 | 1402208_._3_._peg_._547 | -
rxn01671_c: ATP:N-ribosylnicotinamide 5'-phosphotransferase | ATP + N-Ribosylnicotinamide <-> ADP + H+ + Nicotinamide ribonucleotide | cytosol | 2.7.1.22 | 1402208_._3_._peg_._1560 | -
rxn00105_c: ATP:nicotinamide-nucleotide adenylyltransferase | ATP + Nicotinamide ribonucleotide <-> NAD + PPi | cytosol | 2.7.7.1, 2.7.7.18 | 1402208_._3_._peg_._1499 | -
rxn00077_c: ATP:NAD+ 2'-phosphotransferase | ATP + NAD <-> NADP + ADP + H+ | cytosol | 2.7.1.23 | 1402208_._3_._peg_._300 | -
rxn00338_c: L-aspartate:oxygen oxidoreductase | O2 + L-Aspartate -> H2O2 + H+ + Iminoaspartate | cytosol | 1.4.3.16 | 1402208_._3_._peg_._1576 | -
rxn02988_c: glycerone phosphate:iminosuccinate alkyltransferase (cyclizing) | Glycerone-phosphate + Iminoaspartate -> 2 H2O + Phosphate + Quinolinate | cytosol | 2.5.1.72 | 1402208_._3_._peg_._1575 | -

Genes: 1402208_._3_._peg_._1575, 1402208_._3_._peg_._1577, 1402208_._3_._peg_._127, 1402208_._3_._peg_._1704, 1402208_._3_._peg_._1499, 1402208_._3_._peg_._622, 1402208_._3_._peg_._1560, 1402208_._3_._peg_._300, 1402208_._3_._peg_._1576, 1402208_._3_._peg_._547